1352.8996 (emmamglass/PATHGENN): Arginine and proline metabolism
Organism: Enterococcus faecium
18 reactions and 27 genes.
The model file names no subsystems; reactions are grouped by the subsystem or pathway that their identifiers have in BiGG, VMH, KEGG or MetaCyc, so a group may be only a fragment of its pathway.
Identifiers like sfa:Sfla_2548 are KEGG genes, often of other species, which seem to stand in for this genome's matching genes.

1. Creatinine iminohydrolase, EC 3.5.4.1, 3.5.4.21
   Creatinine + H2O + H+ ⇌ N-Methylhydantoin + NH3  (cytosol)
   Genes: sfa:Sfla_2548

2. N-Methylimidazolidine-2,4-dione amidohydrolase (ATP-hydrolysing), EC 3.5.2.14
   2 H2O + ATP + N-Methylhydantoin → N-Carbamoylsarcosine + ADP + Phosphate + 2 H+  (cytosol)
   Genes: efu:HMPREF0351_10234

3. Acetyl-Coa:Putrescine N-Acetyltransferase, EC 2.3.1.57
   Putrescine + Acetyl-CoA → N-Acetylputrescine + CoA + H+  (cytosol)
   Genes: psn:Pedsa_0823 or fnu:FN1057 or van:VAA_01303 or ful:C4N20_06050 or bcer:BCK_09865

4. HPROa, EC 1.5.1.2
   trans-4-Hydroxy-L-proline + NAD ⇌ 3-Hydroxy-L-1-pyrroline-5-carboxylate + NADH + 2 H+  (cytosol)
   Genes: efc:EFAU004_02640 or fpla:A4U99_07255

5. L-hydroxyproline dehydrogenase (NADP), EC 1.5.1.2
   NADP + trans-4-Hydroxy-L-proline ⇌ NADPH + 2 H+ + 3-Hydroxy-L-1-pyrroline-5-carboxylate  (cytosol)
   Genes: efc:EFAU004_02640 or fpla:A4U99_07255

6. L-Ornithine Ammonia-Lyase (Cyclizing; L-Proline-Forming), EC 4.3.1.12
   Ornithine → L-Proline + NH3  (cytosol)
   Genes: car:cauri_1343 or efau:EFAU085_02865 or efc:EFAU004_02090

7. 1-pyrroline-5-carboxylate reductase, EC 1.5.1.2
   L-Proline + NADP ⇌ 1-Pyrroline-5-carboxylate + NADPH + 2 H+  (cytosol)
   Genes: efc:EFAU004_02640 or fpla:A4U99_07255

8. 1-pyrroline-5-carboxylate reductase, EC 1.5.1.2
   NAD + L-Proline ⇌ NADH + 2 H+ + 1-Pyrroline-5-carboxylate  (cytosol)
   Genes: efc:EFAU004_02640 or fpla:A4U99_07255

9. Carbamoyl-phosphate:L-ornithine carbamoyltransferase, EC 2.1.3.3
   Ornithine + Carbamoylphosphate → Citrulline + Phosphate + H+  (cytosol)
   Genes: stq:Spith_0607 or csci:HDCHBGLK_00892 or efc:EFAU004_01735

10. Urea-1-carboxylate amidohydrolase, EC 3.5.1.54
   Allophanate + H2O + 3 H+ → 2 CO2 + 2 NH3  (cytosol)
   Genes: ndp:E2C04_14660

11. Creatinine amidohydrolase, EC 3.5.2.10
   Creatinine + H2O ⇌ Creatine  (cytosol)
   Genes: crs:FQB35_12790

12. 4-Guanidinobutanamide amidohydrolase, EC 3.5.1.4
   4-Guanidinobutanamide + H2O → 4-Guanidinobutanoate + NH3  (cytosol)
   Genes: vei:Veis_0353 or lagg:B0E33_10030 or efc:EFAU004_00894

13. L-erythro-4-Hydroxyglutamate:2-oxoglutarate aminotransferase, EC 2.6.1.1, 2.6.1.23
   (2S,4R)-2-amino-4-hydroxypentanedioate + 2-Oxoglutarate ⇌ (2R)-2-hydroxy-4-oxopentanedioate + L-Glutamate  (cytosol)
   Genes: thq:T2812B_07765

14. ATP-L-glutamate 5-phosphotransferase, EC 2.7.2.11
   L-Glutamate + ATP ⇌ L-Glutamyl 5-phosphate + ADP  (cytosol)
   Genes: efc:EFAU004_02662 or abut:Ami103574_05755

15. Glutamate-5-Semialdehyde Dehydrogenase, Glyoxysome, EC 1.2.1.41
   NADPH + H+ + L-Glutamyl 5-phosphate → L-Glutamate5-semialdehyde + NADP + Phosphate  (cytosol)
   Genes: efc:EFAU004_02663

16. Amino-Acid N-Acetyltransferase, EC 2.3.1.1
   Acetyl-CoA + L-Glutamate → N-Acetyl-L-glutamate + CoA + H+  (cytosol)
   Genes: dsy:DSY1415

17. 4-(Glutamylamino)butanoate amidohydrolase, EC 3.5.1.94
   gamma-Glutamyl-GABA + H2O ⇌ L-Glutamate + GABA  (cytosol)
   Genes: kmi:VW41_14390

18. ARGININE-DEIMINASE-RXN, EC 3.5.3.6
   L-Arginine + H2O → NH3 + Citrulline  (cytosol)
   Genes: efc:EFAU004_01736

Genes: sfa:Sfla_2548, efc:EFAU004_02662, abut:Ami103574_05755, dsy:DSY1415, psn:Pedsa_0823, fnu:FN1057, van:VAA_01303, ful:C4N20_06050, bcer:BCK_09865, efc:EFAU004_02640, fpla:A4U99_07255, efc:EFAU004_02663, car:cauri_1343, efau:EFAU085_02865, efc:EFAU004_02090, stq:Spith_0607, csci:HDCHBGLK_00892, efc:EFAU004_01735, ndp:E2C04_14660, crs:FQB35_12790, vei:Veis_0353, lagg:B0E33_10030, efc:EFAU004_00894, efu:HMPREF0351_10234, thq:T2812B_07765, kmi:VW41_14390, efc:EFAU004_01736